# Metabolic pathways - Corynebacterium glutamicum AR1 (part 5 of 6)
KEGG pathway cgq01100
Organism: Corynebacterium glutamicum AR1 (Prokaryotes > Bacteria > Actinomycetota > Corynebacterium)
The steps and any description are KEGG's general ones. This genome's genes are matched to them by orthology.
Only part of this genome's gene assignments is listed here.

[Further reactions]
  Pyruvate <=> (S)-Lactate. (S)-Lactate + NAD+ <=> Pyruvate + NADH + H+ (R00703, EC 1.1.1.27). Catalysed by L-lactate dehydrogenase: ldh (CGLAR1_14000).
  Pyruvate <=> (R)-Lactate. (R)-Lactate + NAD+ <=> Pyruvate + NADH + H+ (R00704, EC 1.1.1.28). Catalysed by D-lactate dehydrogenase (quinone): CGLAR1_04925.
  Pyruvate <=> L-Cysteine. L-Cysteine + H2O <=> Hydrogen sulfide + Pyruvate + Ammonia (R00782, EC 4.4.1.13). Catalysed by cysteine-S-conjugate beta-lyase: CGLAR1_10895.
  L-Cystine <=> Thiocysteine. L-Cystine + H2O <=> Pyruvate + Ammonia + Thiocysteine (R02408, EC 4.4.1.13). Catalysed by cysteine-S-conjugate beta-lyase: CGLAR1_10895.
  D-Alanine <=> D-Alanyl-D-alanine. ATP + 2 D-Alanine <=> ADP + Orthophosphate + D-Alanyl-D-alanine (R01150, EC 6.3.2.4). Catalysed by D-alanine-D-alanine ligase: CGLAR1_06980.
  Pyruvate <=> Mercaptopyruvate. Mercaptopyruvate + Thioredoxin <=> Hydrogen sulfide + Pyruvate + Thioredoxin disulfide (R03105, EC 2.8.1.2). Catalysed by thiosulfate/3-mercaptopyruvate sulfurtransferase: CGLAR1_03955, CGLAR1_07520, CGLAR1_13310.
  Pyruvate <=> Acetate. Pyruvate + Ubiquinone + H2O <=> Acetate + Ubiquinol + CO2 (R03145, EC 1.2.5.1). Catalysed by pyruvate dehydrogenase (quinone): CGLAR1_12445.
  L-Cysteine + [Enzyme]-cysteine <=> [Enzyme]-S-sulfanylcysteine. [Enzyme]-cysteine + L-Cysteine <=> [Enzyme]-S-sulfanylcysteine + L-Alanine (R07460, EC 2.8.1.7). Catalysed by cysteine desulfurase: CGLAR1_05700, CGLAR1_06525.
  Taurine <=> Sulfoacetaldehyde. Taurine + 2-Oxoglutarate <=> Sulfoacetaldehyde + L-Glutamate (R01684, EC 2.6.1.55). Catalysed by taurine---2-oxoglutarate transaminase: CGLAR1_11545.
  Pyruvate <=> (R)-Lactate. (R)-Lactate + Quinone <=> Pyruvate + Hydroquinone (R11591, EC 1.1.5.12). Catalysed by D-lactate dehydrogenase (quinone): CGLAR1_04925.
  Phosphoenolpyruvate <=> Pyruvate. Nucleoside triphosphate + Pyruvate <=> NDP + Phosphoenolpyruvate (R02320, EC 2.7.1.40). Catalysed by pyruvate kinase: CGLAR1_09705, CGLAR1_13995.
  2-Oxoglutarate <=> Succinyl-CoA. 2-Oxoglutarate + CoA + NAD+ <=> Succinyl-CoA + CO2 + NADH + H+ (R08549, EC 1.2.1.105). Catalysed by dihydrolipoyl dehydrogenase: CGLAR1_02230; multifunctional 2-oxoglutarate metabolism enzyme: kgd.
  D-Glutamate <=> D-Glutamine. D-Glutamine + H2O <=> D-Glutamate + Ammonia (R01579, EC 3.5.1.2). Catalysed by glutaminase: CGLAR1_11790; phosphoribosylformylglycinamidine synthase subunit PurQ / glutaminase: CGLAR1_12320.
  2-Hydroxy-6-oxoocta-2,4,7-trienoate <=> 3-Vinylcatechol. 3-Vinylcatechol + Oxygen <=> 2-Hydroxy-6-oxoocta-2,4,7-trienoate (R05404, EC 1.13.11.2). Catalysed by catechol 2,3-dioxygenase: CGLAR1_09700.
  (S)-Methylmalonate semialdehyde <=> Propanoyl-CoA. (S)-Methylmalonate semialdehyde + CoA + NAD+ <=> Propanoyl-CoA + CO2 + NADH + H+ (R00935, EC 1.2.1.27). Catalysed by malonate-semialdehyde dehydrogenase (acetylating) / methylmalonate-semialdehyde dehydrogenase: CGLAR1_01095.
  (S)-Methylmalonate semialdehyde <=> Methylmalonate. (S)-Methylmalonate semialdehyde + NAD+ + H2O <=> Methylmalonate + NADH + H+ (R03869, EC 1.2.1.3). Catalysed by aldehyde dehydrogenase (NAD+): CGLAR1_03210, CGLAR1_12810.
  (S)-Methylmalonate semialdehyde <=> L-3-Aminoisobutanoate. L-3-Aminoisobutanoate + 2-Oxoglutarate <=> (S)-Methylmalonate semialdehyde + L-Glutamate (R04188, EC 2.6.1.22). Catalysed by 4-aminobutyrate aminotransferase / (S)-3-amino-2-methylpropionate transaminase / 5-aminovalerate transaminase: CGLAR1_02830.
  D-Phenylalanine <=> Phenylpyruvate. D-Phenylalanine + H2O + Quinone <=> Phenylpyruvate + Ammonia + Hydroquinone (R01374, EC 1.4.5.1). Catalysed by D-amino-acid dehydrogenase: CGLAR1_14445.
  Benzene-1,2,4-triol <=> 2-Maleylacetate. Benzene-1,2,4-triol + Oxygen <=> 2-Maleylacetate (R03891, EC 1.13.11.37). Catalysed by hydroxyquinol 1,2-dioxygenase: CGLAR1_14655.
  Benzene-1,2,4-triol <=> 3-Hydroxy-cis,cis-muconate. Benzene-1,2,4-triol + Oxygen <=> 3-Hydroxy-cis,cis-muconate (R04061, EC 1.13.11.37). Catalysed by hydroxyquinol 1,2-dioxygenase: CGLAR1_14655.
  2,5-Dihydroxybenzoate <=> Maleylpyruvate. 2,5-Dihydroxybenzoate + Oxygen <=> Maleylpyruvate (R02656, EC 1.13.11.4). Catalysed by gentisate 1,2-dioxygenase: CGLAR1_14495.
  Maleylpyruvate <=> 3-Fumarylpyruvate (R03868, EC 5.2.1.4). Catalysed by maleylpyruvate isomerase: CGLAR1_14485.
  3-Fumarylpyruvate <=> Fumarate + Pyruvate. 3-Fumarylpyruvate + H2O <=> Fumarate + Pyruvate (R01085, EC 3.7.1.5). Catalysed by acylpyruvate hydrolase: CGLAR1_14490.
  Itaconate <=> Itaconyl-CoA. ATP + Itaconate + CoA <=> ADP + Orthophosphate + Itaconyl-CoA (R02404, EC 6.2.1.5). Catalysed by succinyl-CoA synthetase alpha subunit: CGLAR1_12185; succinyl-CoA synthetase beta subunit: CGLAR1_12190.
  2-Deoxy-5-keto-D-gluconic acid 6-phosphate <=> 2-Deoxy-5-keto-D-gluconic acid. 2-Deoxy-5-keto-D-gluconic acid + ATP <=> 2-Deoxy-5-keto-D-gluconic acid 6-phosphate + ADP (R05661, EC 2.7.1.92). Catalysed by 5-dehydro-2-deoxygluconokinase: CGLAR1_01085.
  D-Fructose 6-phosphate <=> D-Fructose 1,6-bisphosphate. Diphosphate + D-Fructose 6-phosphate <=> Orthophosphate + D-Fructose 1,6-bisphosphate (R00764, EC 2.7.1.90). Catalysed by ATP-dependent phosphofructokinase / diphosphate-dependent phosphofructokinase: CGLAR1_06615.
  GTP <=> Guanosine 3'-diphosphate 5'-triphosphate. ATP + GTP <=> AMP + Guanosine 3'-diphosphate 5'-triphosphate (R00429, EC 2.7.6.5). Catalysed by GTP diphosphokinase / guanosine-3',5'-bis(diphosphate) 3'-diphosphatase: CGLAR1_08625; GTP pyrophosphokinase: CGLAR1_06240, CGLAR1_08150.
  Guanosine 3'-diphosphate 5'-triphosphate <=> Guanosine 3',5'-bis(diphosphate). Guanosine 3'-diphosphate 5'-triphosphate + H2O <=> Guanosine 3',5'-bis(diphosphate) + Orthophosphate (R03409, EC 3.6.1.11, 3.6.1.40). Catalysed by exopolyphosphatase / guanosine-5'-triphosphate,3'-diphosphate pyrophosphatase: CGLAR1_02460, CGLAR1_05280.
  Guanosine 3',5'-bis(diphosphate) <=> GDP. Guanosine 3',5'-bis(diphosphate) + H2O <=> GDP + Diphosphate (R00336, EC 3.1.7.2). Catalysed by GTP diphosphokinase / guanosine-3',5'-bis(diphosphate) 3'-diphosphatase: CGLAR1_08625.
  GDP <=> GTP. GTP + Pyruvate <=> GDP + Phosphoenolpyruvate (R00430, EC 2.7.1.40). Catalysed by pyruvate kinase: CGLAR1_09705, CGLAR1_13995.
  GTP <=> 3',5'-Cyclic GMP. GTP <=> 3',5'-Cyclic GMP + Diphosphate (R00434, EC 4.6.1.1). Catalysed by adenylate cyclase: CGLAR1_01860.
  Guanosine <=> Guanine. Guanosine + H2O <=> Guanine + D-Ribose (R01677, EC 3.2.2.1). Catalysed by purine nucleosidase: CGLAR1_13615.
  Guanine <=> GMP. GMP + Diphosphate <=> Guanine + 5-Phospho-alpha-D-ribose 1-diphosphate (R01229, EC 2.4.2.8). Catalysed by hypoxanthine phosphoribosyltransferase: CGLAR1_12945.
  Xanthosine <=> Xanthine. Xanthosine + H2O <=> Xanthine + D-Ribose (R02143, EC 3.2.2.1). Catalysed by purine nucleosidase: CGLAR1_13615.
  Xanthine <=> Xanthosine 5'-phosphate. Xanthosine 5'-phosphate + Diphosphate <=> Xanthine + 5-Phospho-alpha-D-ribose 1-diphosphate (R02142, EC 2.4.2.8). Catalysed by hypoxanthine phosphoribosyltransferase: CGLAR1_12945.
  Xanthosine 5'-phosphate <=> Xanthosine. Xanthosine 5'-phosphate + H2O <=> Xanthosine + Orthophosphate (R02719, EC 3.1.3.5). Catalysed by 5'-nucleotidase: CGLAR1_00125, CGLAR1_02020; 5'-nucleotidase: CGLAR1_10595.
  dGTP <=> dGMP. dGTP + H2O <=> dGMP + Diphosphate (R01855, EC 3.6.1.-). Catalysed by XTP/dITP diphosphohydrolase: CGLAR1_11895.
  dGTP <=> Deoxyguanosine. dGTP + H2O <=> Deoxyguanosine + Triphosphate (R01856, EC 3.1.5.1). Catalysed by dGTPase: CGLAR1_10715.
  Deoxyguanosine <=> dGMP. dGMP + H2O <=> Deoxyguanosine + Orthophosphate (R01968, EC 3.1.3.5). Catalysed by 5'-nucleotidase: CGLAR1_00125, CGLAR1_02020; 5'-nucleotidase: CGLAR1_10595.
  Dihydrofolate <=> Folate. Dihydrofolate + NAD+ <=> Folate + NADH + H+ (R02235, EC 1.5.1.3). Catalysed by dihydrofolate reductase: CGLAR1_04635.
  Folate <=> Tetrahydrofolate. Tetrahydrofolate + 2 NAD+ <=> Folate + 2 NADH + 2 H+ (R00937, EC 1.5.1.3). Catalysed by dihydrofolate reductase: CGLAR1_04635.
  Tetrahydrofolate <=> 10-Formyltetrahydrofolate. 10-Formyltetrahydrofolate + H2O <=> Formate + Tetrahydrofolate (R00944, EC 3.5.1.10). Catalysed by formyltetrahydrofolate deformylase: CGLAR1_02330.
  Folinic acid <=> 5,10-Methenyltetrahydrofolate. ATP + Folinic acid + H+ <=> ADP + Orthophosphate + 5,10-Methenyltetrahydrofolate (R02301, EC 6.3.3.2). Catalysed by 5-formyltetrahydrofolate cyclo-ligase: CGLAR1_04820.
  Tetrahydrofolate <=> 10-Formyltetrahydrofolate. L-Methionyl-tRNA + 10-Formyltetrahydrofolate <=> Tetrahydrofolate + N-Formylmethionyl-tRNA (R03940, EC 2.1.2.9). Catalysed by methionyl-tRNA formyltransferase: CGLAR1_08370.
  Tetrahydrofolate <=> 5,10-Methenyltetrahydrofolate. 5'-Phosphoribosylglycinamide + 5,10-Methenyltetrahydrofolate + H2O <=> 5'-Phosphoribosyl-N-formylglycinamide + Tetrahydrofolate (R04326, EC 2.1.2.2). Catalysed by phosphoribosylglycinamide formyltransferase 1: CGLAR1_04725.
  Folate <=> Tetrahydrofolate. Tetrahydrofolate + 2 NADP+ <=> Folate + 2 NADPH + 2 H+ (R00940, EC 1.5.1.3). Catalysed by dihydrofolate reductase: CGLAR1_04635.
  Dihydrofolate <=> Folate. Dihydrofolate + NADP+ <=> Folate + NADPH + H+ (R02236, EC 1.5.1.3). Catalysed by dihydrofolate reductase: CGLAR1_04635.
  L-Methionine <=> Methanethiol. O-Acetyl-L-homoserine + Methanethiol <=> L-Methionine + Acetate (R00651, EC 2.5.1.49). Catalysed by O-acetylhomoserine (thiol)-lyase: CGLAR1_03720.
  Thiosulfate <=> Sulfite. Thiosulfate + Cyanide ion <=> Sulfite + Thiocyanate (R01931, EC 2.8.1.1). Catalysed by thiosulfate/3-mercaptopyruvate sulfurtransferase: CGLAR1_03955, CGLAR1_07520, CGLAR1_13310.
  Adenylyl sulfate <=> P1,P4-Bis(5'-adenosyl)tetraphosphate. Adenylyl sulfate + ATP <=> Sulfate + P1,P4-Bis(5'-adenosyl)tetraphosphate (R01618, EC 2.7.7.53). Catalysed by ATP adenylyltransferase: CGLAR1_08710.
  AMP <=> Adenine. AMP + H2O <=> Adenine + D-Ribose 5-phosphate (R00182, EC 3.2.2.4). Catalysed by AMP nucleosidase: CGLAR1_00775.
  Adenosine <=> Adenine. Adenosine + H2O <=> Adenine + D-Ribose (R01245, EC 3.2.2.1). Catalysed by purine nucleosidase: CGLAR1_13615.
  Adenosine <=> Adenine. Adenosine + Orthophosphate <=> Adenine + alpha-D-Ribose 1-phosphate (R01561, EC 2.4.2.1). Catalysed by purine-nucleoside/S-methyl-5'-thioadenosine phosphorylase / adenosine deaminase: CGLAR1_10070.
  AMP <=> Adenine. AMP + Diphosphate <=> Adenine + 5-Phospho-alpha-D-ribose 1-diphosphate (R00190, EC 2.4.2.7). Catalysed by adenine phosphoribosyltransferase: CGLAR1_08630.
  P1,P4-Bis(5'-adenosyl)tetraphosphate <=> ADP. ADP + ATP <=> Orthophosphate + P1,P4-Bis(5'-adenosyl)tetraphosphate (R00126, EC 2.7.7.53). Catalysed by ATP adenylyltransferase: CGLAR1_08710.
  ATP <=> 3',5'-Cyclic AMP. ATP <=> 3',5'-Cyclic AMP + Diphosphate (R00089, EC 4.6.1.1). Catalysed by adenylate cyclase: CGLAR1_01860.
  dATP <=> dADP. dATP + Pyruvate <=> dADP + Phosphoenolpyruvate (R01138, EC 2.7.1.40). Catalysed by pyruvate kinase: CGLAR1_09705, CGLAR1_13995.
  dADP <=> dAMP. ATP + dAMP <=> ADP + dADP (R01547, EC 2.7.4.3). Catalysed by adenylate kinase: CGLAR1_03260.
  dAMP <=> Deoxyadenosine. dAMP + H2O <=> Deoxyadenosine + Orthophosphate (R02088, EC 3.1.3.5). Catalysed by 5'-nucleotidase: CGLAR1_00125, CGLAR1_02020; 5'-nucleotidase: CGLAR1_10595.
  Methanesulfonic acid <=> Sulfite. Methanesulfonic acid + Reduced FMN + Oxygen <=> FMN + Sulfite + H2O + Formaldehyde (R10206, EC 1.14.14.34, 1.14.14.5). Catalysed by FMN reductase: CGLAR1_08585; alkanesulfonate monooxygenase: CGLAR1_05455, CGLAR1_06465.
  Cob(I)yrinate a,c diamide <=> Adenosyl cobyrinate a,c diamide. Cob(I)yrinate a,c diamide + ATP <=> Adenosyl cobyrinate a,c diamide + Triphosphate (R05220, EC 2.5.1.17). Catalysed by cob(I)alamin adenosyltransferase: CGLAR1_12150.
  1-(5'-Phosphoribosyl)-5-amino-4-imidazolecarboxamide <=> 5-Amino-4-imidazolecarboxyamide. 1-(5'-Phosphoribosyl)-5-amino-4-imidazolecarboxamide + Diphosphate <=> 5-Amino-4-imidazolecarboxyamide + 5-Phospho-alpha-D-ribose 1-diphosphate (R04378, EC 2.4.2.7). Catalysed by adenine phosphoribosyltransferase: CGLAR1_08630.
  Inosine <=> Hypoxanthine. Inosine + H2O <=> Hypoxanthine + D-Ribose (R01770, EC 3.2.2.1, 3.2.2.2). Catalysed by purine nucleosidase: CGLAR1_13615; inosine/uridine nucleosidase: rihB (CGLAR1_07210).
  IMP <=> Hypoxanthine. IMP + Diphosphate <=> Hypoxanthine + 5-Phospho-alpha-D-ribose 1-diphosphate (R01132, EC 2.4.2.8). Catalysed by hypoxanthine phosphoribosyltransferase: CGLAR1_12945.
  IMP <=> GMP. IMP + Ammonia + NADP+ <=> GMP + NADPH + H+ (R01134, EC 1.7.1.7). Catalysed by GMP reductase: CGLAR1_12855.
  Dimethylallyl diphosphate <=> tRNA containing 6-isopentenyladenosine. Dimethylallyl diphosphate + tRNA adenine <=> Diphosphate + tRNA containing 6-isopentenyladenosine (R01122, EC 2.5.1.75). Catalysed by tRNA dimethylallyltransferase: CGLAR1_09015.
  3-Methyl-2-oxobutanoic acid <=> L-Valine. L-Valine + Pyruvate <=> 3-Methyl-2-oxobutanoic acid + L-Alanine (R01215, EC 2.6.1.66). Catalysed by alanine-synthesizing transaminase: CGLAR1_13675.
  D-Fructose 1-phosphate <=> Glycerone phosphate. D-Fructose 1-phosphate <=> Glycerone phosphate + D-Glyceraldehyde (R02568, EC 4.1.2.13). Catalysed by fructose-bisphosphate aldolase, class II: CGLAR1_13285.
  D-Fructose 1-phosphate <=> D-Fructose 1,6-bisphosphate. ATP + D-Fructose 1-phosphate <=> ADP + D-Fructose 1,6-bisphosphate (R13203, EC 2.7.1.56). Catalysed by 1-phosphofructokinase: CGLAR1_08955, CGLAR1_08970.
  D-Fructose <=> D-Fructose 1-phosphate. Protein N(pi)-phospho-L-histidine + D-Fructose <=> Protein histidine + D-Fructose 1-phosphate (R03232, EC 2.7.1.202). Catalysed by fructose PTS system EIIBC or EIIC component: CGLAR1_08975.
  beta-D-Glucose <=> beta-D-Glucose 6-phosphate. ATP + beta-D-Glucose <=> ADP + beta-D-Glucose 6-phosphate (R01600, EC 2.7.1.2). Catalysed by glucokinase: CGLAR1_10235, CGLAR1_12710.
  beta-D-Glucose <=> beta-D-Glucose 6-phosphate. Polyphosphate + beta-D-Glucose <=> Polyphosphate + beta-D-Glucose 6-phosphate (R02187, EC 2.7.1.63). Catalysed by polyphosphate glucokinase: CGLAR1_08840.
  CTP <=> CMP. CTP + H2O <=> CMP + Diphosphate (R00515, EC 3.6.1.-). Catalysed by nucleoside triphosphate pyrophosphatase: CGLAR1_03975.
  CMP <=> Cytidine. CMP + H2O <=> Cytidine + Orthophosphate (R00511, EC 3.1.3.5). Catalysed by 5'-nucleotidase: CGLAR1_00125, CGLAR1_02020; 5'-nucleotidase: CGLAR1_10595.
  Uridine <=> Uracil. Uridine + H2O <=> Uracil + D-Ribose (R01080, EC 3.2.2.3). Catalysed by inosine/uridine nucleosidase: rihB.
  Uracil <=> Cytosine. Cytosine + H2O <=> Uracil + Ammonia (R00974, EC 3.5.4.1). Catalysed by cytosine/creatinine deaminase: CGLAR1_00680.
  CDP <=> CMP. ATP + CMP <=> ADP + CDP (R00512, EC 2.7.4.25). Catalysed by CMP/dCMP kinase: CGLAR1_07535.
  dCTP <=> dUTP. dCTP + H2O <=> dUTP + Ammonia (R02325, EC 3.5.4.13). Catalysed by dCTP deaminase: CGLAR1_13690.
  dUDP <=> dUMP. ATP + dUMP <=> ADP + dUDP (R02098, EC 2.7.4.9). Catalysed by dTMP kinase: CGLAR1_04195.
  L-Serine <=> Dehydroalanine. L-Serine <=> Dehydroalanine + H2O (R00590, EC 4.3.1.17). Catalysed by L-serine dehydratase: CGLAR1_08590.
  L-Serine <=> 5,10-Methylenetetrahydromethanopterin. L-Serine + 5,6,7,8-Tetrahydromethanopterin <=> 5,10-Methylenetetrahydromethanopterin + Glycine + H2O (R09099, EC 2.1.2.1). Catalysed by glycine hydroxymethyltransferase: CGLAR1_05355.
  Chitobiose <=> N-Acetyl-D-glucosamine. Chitobiose + H2O <=> 2 N-Acetyl-D-glucosamine (R00022, EC 3.2.1.52). Catalysed by beta-N-acetylhexosaminidase: CGLAR1_13710.
  Uroporphyrinogen I <=> Coproporphyrinogen I. Uroporphyrinogen I <=> Coproporphyrinogen I + 4 CO2 (R04972, EC 4.1.1.37). Catalysed by uroporphyrinogen decarboxylase: CGLAR1_02590.
  Protoporphyrin <=> Magnesium protoporphyrin. ATP + Protoporphyrin + Magnesium cation + H2O <=> ADP + Orthophosphate + Magnesium protoporphyrin + 2 H+ (R03877, EC 6.6.1.1). Catalysed by magnesium chelatase subunit I: CGLAR1_05655, CGLAR1_09275.
  Heme <=> Heme O. Heme + H2O + trans,trans-Farnesyl diphosphate <=> Heme O + Diphosphate (R07411, EC 2.5.1.141). Catalysed by heme o synthase: CGLAR1_08245.
  Heme O <=> Heme A. Heme O + H2O + 2 Acceptor <=> Heme A + 2 Reduced acceptor (R07412, EC 1.17.99.9). Catalysed by heme a synthase: CGLAR1_08230.
  Heme <=> Biliverdin. Heme + 6 Reduced ferredoxin + 3 Oxygen + 6 H+ <=> Biliverdin + Fe2+ + CO + 6 Oxidized ferredoxin + 3 H2O (R11579, EC 1.14.15.20). Catalysed by heme oxygenase (biliverdin-producing, ferredoxin): CGLAR1_10470.
  Hydroxyproline <=> L-1-Pyrroline-3-hydroxy-5-carboxylate. Hydroxyproline + NAD+ <=> L-1-Pyrroline-3-hydroxy-5-carboxylate + NADH + H+ (R03291, EC 1.5.1.2). Catalysed by pyrroline-5-carboxylate reductase: CGLAR1_02470.
  Hydroxyproline <=> L-1-Pyrroline-3-hydroxy-5-carboxylate. Hydroxyproline + NADP+ <=> L-1-Pyrroline-3-hydroxy-5-carboxylate + NADPH + H+ (R03293, EC 1.5.1.2). Catalysed by pyrroline-5-carboxylate reductase: CGLAR1_02470.
  alpha-D-Ribose 1-phosphate <=> D-Ribose 5-phosphate (R01057, EC 5.4.2.2). Catalysed by phosphoglucomutase: CGLAR1_12060.
  UMP <=> UTP. UTP + H2O <=> UMP + Diphosphate (R00662, EC 3.6.1.-). Catalysed by nucleoside triphosphate pyrophosphatase: CGLAR1_03975.
  UMP <=> Uridine. UMP + H2O <=> Uridine + Orthophosphate (R00963, EC 3.1.3.5). Catalysed by 5'-nucleotidase: CGLAR1_00125, CGLAR1_02020; 5'-nucleotidase: CGLAR1_10595.
  UMP <=> Uracil. UMP + Diphosphate <=> Uracil + 5-Phospho-alpha-D-ribose 1-diphosphate (R00966, EC 2.4.2.9). Catalysed by uracil phosphoribosyltransferase: CGLAR1_03870; pyrimidine operon attenuation protein / uracil phosphoribosyltransferase: CGLAR1_08435.
  Thiamin diphosphate <=> Thiamin monophosphate. Thiamin diphosphate + H2O <=> Thiamin monophosphate + Orthophosphate (R00615, EC 3.6.1.-). Catalysed by ribosome biogenesis GTPase / thiamine phosphate phosphatase: CGLAR1_04245.
  Thiamin diphosphate <=> Thiamin triphosphate. Thiamin diphosphate + ADP <=> Thiamin triphosphate + AMP (R11319, EC 2.7.4.3). Catalysed by adenylate kinase: CGLAR1_03260.
  Inositol 1-phosphate <=> myo-Inositol. Inositol 1-phosphate + H2O <=> myo-Inositol + Orthophosphate (R01185, EC 3.1.3.25). Catalysed by myo-inositol-1(or 4)-monophosphatase: CGLAR1_08835, CGLAR1_09735.
  myo-Inositol <=> 2,4,6/3,5-Pentahydroxycyclohexanone. myo-Inositol + NAD+ <=> 2,4,6/3,5-Pentahydroxycyclohexanone + NADH + H+ (R01183, EC 1.1.1.18). Catalysed by myo-inositol 2-dehydrogenase / D-chiro-inositol 1-dehydrogenase: CGLAR1_01115, CGLAR1_09870, CGLAR1_14685, CGLAR1_14690.
  2,4,6/3,5-Pentahydroxycyclohexanone <=> 3D-3,5/4-Trihydroxycyclohexane-1,2-dione. 2,4,6/3,5-Pentahydroxycyclohexanone <=> 3D-3,5/4-Trihydroxycyclohexane-1,2-dione + H2O (R02782, EC 4.2.1.44). Catalysed by inosose dehydratase: CGLAR1_01110.
  3D-3,5/4-Trihydroxycyclohexane-1,2-dione <=> 5-Deoxy-D-glucuronate. 3D-3,5/4-Trihydroxycyclohexane-1,2-dione + H2O <=> 5-Deoxy-D-glucuronate (R08603, EC 3.7.1.22). Catalysed by 3D-(3,5/4)-trihydroxycyclohexane-1,2-dione acylhydrolase (decyclizing): CGLAR1_01105.
  5-Deoxy-D-glucuronate <=> 2-Deoxy-5-keto-D-gluconic acid (R08503, EC 5.3.1.30). Catalysed by 5-deoxy-glucuronate isomerase: CGLAR1_01100.
  1-Phosphatidyl-D-myo-inositol <=> Phosphatidyl-myo-inositol monomannoside. GDP-D-mannose + 1-Phosphatidyl-D-myo-inositol <=> GDP + Phosphatidyl-myo-inositol monomannoside (R12038, EC 2.4.1.345). Catalysed by phosphatidyl-myo-inositol alpha-mannosyltransferase: CGLAR1_08695.
  Phosphatidyl-myo-inositol monomannoside <=> Triacylated phosphatidyl-myo-inositol monomannoside. Acyl-CoA + Phosphatidyl-myo-inositol monomannoside <=> CoA + Triacylated phosphatidyl-myo-inositol monomannoside (R12039, EC 2.3.1.265). Catalysed by phosphatidylinositol dimannoside acyltransferase: CGLAR1_08700.
  Triacylated phosphatidyl-myo-inositol monomannoside <=> Triacylated phosphatidyl-myo-inositol dimannoside. GDP-D-mannose + Triacylated phosphatidyl-myo-inositol monomannoside <=> GDP + Triacylated phosphatidyl-myo-inositol dimannoside (R12041, EC 2.4.1.346). Catalysed by phosphatidyl-myo-inositol dimannoside synthase: CGLAR1_10240.
  Phosphatidyl-myo-inositol monomannoside <=> Phosphatidyl-myo-inositol dimannoside. GDP-D-mannose + Phosphatidyl-myo-inositol monomannoside <=> GDP + Phosphatidyl-myo-inositol dimannoside (R12040, EC 2.4.1.346). Catalysed by phosphatidyl-myo-inositol dimannoside synthase: CGLAR1_10240.
  Phosphatidyl-myo-inositol dimannoside <=> Triacylated phosphatidyl-myo-inositol dimannoside. Acyl-CoA + Phosphatidyl-myo-inositol dimannoside <=> CoA + Triacylated phosphatidyl-myo-inositol dimannoside (R12042, EC 2.3.1.265). Catalysed by phosphatidylinositol dimannoside acyltransferase: CGLAR1_08700.
  Menaquinone <=> Menaquinol. Menaquinone + H+ + NADH <=> Menaquinol + NAD+ (R02964, EC 1.6.5.2). Catalysed by NAD(P)H dehydrogenase (quinone): CGLAR1_07250.
  4-Hydroxybenzoate <=> 3,4-Dihydroxybenzoate. 4-Hydroxybenzoate + Oxygen + NADPH + H+ <=> 3,4-Dihydroxybenzoate + NADP+ + H2O (R01298, EC 1.14.13.2). Catalysed by p-hydroxybenzoate 3-monooxygenase: CGLAR1_05750.
  2-Polyprenyl-6-methoxy-1,4-benzoquinone <=> 2-Polyprenyl-3-methyl-6-methoxy-1,4-benzoquinone. 2-Polyprenyl-6-methoxy-1,4-benzoquinone + S-Adenosyl-L-methionine <=> 2-Polyprenyl-3-methyl-6-methoxy-1,4-benzoquinone + S-Adenosyl-L-homocysteine (R08774). Catalysed by demethylmenaquinone methyltransferase / 2-methoxy-6-polyprenyl-1,4-benzoquinol methylase: CGLAR1_02765.
  Links Ubiquinol and Ubiquinone. 2 Ubiquinol + Oxygen + 4 H+ <=> 2 Ubiquinone + 2 H2O + 4 H+ (R11325, EC 7.1.1.7). Catalysed by cytochrome bd ubiquinol oxidase subunit I: CGLAR1_06110; cytochrome bd ubiquinol oxidase subunit II: CGLAR1_06105.
  meso-2,6-Diaminoheptanedioate <=> UDP-N-acetylmuramoyl-L-alanyl-gamma-D-glutamyl-meso-2,6-diaminopimelate. ATP + UDP-N-acetylmuramoyl-L-alanyl-D-glutamate + meso-2,6-Diaminoheptanedioate <=> ADP + Orthophosphate + UDP-N-acetylmuramoyl-L-alanyl-gamma-D-glutamyl-meso-2,6-diaminopimelate (R02788, EC 6.3.2.13). Catalysed by UDP-N-acetylmuramoyl-L-alanyl-D-glutamate--2,6-diaminopimelate ligase: CGLAR1_10115.
  UDP-N-acetylmuramoyl-L-alanyl-gamma-D-glutamyl-meso-2,6-diaminopimelate <=> UDP-N-acetylmuramoyl-L-alanyl-D-glutamyl-6-carboxy-L-lysyl-D-alanyl-D-alanine. ATP + UDP-N-acetylmuramoyl-L-alanyl-gamma-D-glutamyl-meso-2,6-diaminopimelate + D-Alanyl-D-alanine <=> ADP + Orthophosphate + UDP-N-acetylmuramoyl-L-alanyl-D-glutamyl-6-carboxy-L-lysyl-D-alanyl-D-alanine (R04617, EC 6.3.2.10). Catalysed by UDP-N-acetylmuramoyl-tripeptide--D-alanyl-D-alanine ligase: CGLAR1_10110.
  UDP-N-acetylmuramoyl-L-alanyl-D-glutamyl-6-carboxy-L-lysyl-D-alanyl-D-alanine <=> Undecaprenyl-diphospho-N-acetylmuramoyl-L-alanyl-D-glutamyl-meso-2,6-diaminopimeloyl-D-alanyl-D-alanine. UDP-N-acetylmuramoyl-L-alanyl-D-glutamyl-6-carboxy-L-lysyl-D-alanyl-D-alanine + di-trans,poly-cis-Undecaprenyl phosphate <=> UMP + Undecaprenyl-diphospho-N-acetylmuramoyl-L-alanyl-D-glutamyl-meso-2,6-diaminopimeloyl-D-alanyl-D-alanine (R05630, EC 2.7.8.13). Catalysed by phospho-N-acetylmuramoyl-pentapeptide-transferase: CGLAR1_10105.
  Undecaprenyl-diphospho-N-acetylmuramoyl-L-alanyl-D-glutamyl-meso-2,6-diaminopimeloyl-D-alanyl-D-alanine <=> Undecaprenyl-diphospho-N-acetylmuramoyl-(N-acetylglucosamine)-L-alanyl-D-glutamyl-meso-2,6-diaminopimeloyl-D-alanyl-D-alanine. Undecaprenyl-diphospho-N-acetylmuramoyl-L-alanyl-D-glutamyl-meso-2,6-diaminopimeloyl-D-alanyl-D-alanine + UDP-N-acetyl-alpha-D-glucosamine <=> Undecaprenyl-diphospho-N-acetylmuramoyl-(N-acetylglucosamine)-L-alanyl-D-glutamyl-meso-2,6-diaminopimeloyl-D-alanyl-D-alanine + UDP (R05032, EC 2.4.1.227). Catalysed by UDP-N-acetylglucosamine--N-acetylmuramyl-(pentapeptide) pyrophosphoryl-undecaprenol N-acetylglucosamine transferase: CGLAR1_10090.
  Sucrose <=> D-Glucose + D-Fructose. Sucrose + H2O <=> D-Fructose + D-Glucose (R00801, EC 3.2.1.26). Catalysed by beta-fructofuranosidase: CGLAR1_05945, CGLAR1_12690.
  UDP-glucose <=> alpha,alpha'-Trehalose 6-phosphate. UDP-glucose + alpha-D-Glucose 6-phosphate <=> UDP + alpha,alpha'-Trehalose 6-phosphate (R02737, EC 2.4.1.15). Catalysed by trehalose 6-phosphate synthase: CGLAR1_12615.
  alpha,alpha'-Trehalose 6-phosphate <=> alpha,alpha-Trehalose. alpha,alpha'-Trehalose 6-phosphate + H2O <=> alpha,alpha-Trehalose + Orthophosphate (R02778, EC 3.1.3.12). Catalysed by trehalose 6-phosphate phosphatase: CGLAR1_12625.
  D-Glucuronolactone <=> D-Glucarate. D-Glucuronolactone + NAD+ + 2 H2O <=> D-Glucarate + NADH + H+ (R02957, EC 1.2.1.3). Catalysed by aldehyde dehydrogenase (NAD+): CGLAR1_03210, CGLAR1_12810.
  5-Dehydro-4-deoxy-D-glucarate <=> 2,5-Dioxopentanoate. 5-Dehydro-4-deoxy-D-glucarate <=> 2,5-Dioxopentanoate + H2O + CO2 (R02279, EC 4.2.1.41). Catalysed by 5-dehydro-4-deoxyglucarate dehydratase: CGLAR1_02680.
  O-Succinyl-L-homoserine <=> 2-Oxobutanoate. O-Succinyl-L-homoserine + H2O <=> 2-Oxobutanoate + Succinate + Ammonia (R00999, EC 2.5.1.48). Catalysed by cystathionine gamma-synthase: CGLAR1_11570, CGLAR1_13360.
  O-Succinyl-L-homoserine <=> L-Homocysteine. O-Succinyl-L-homoserine + Hydrogen sulfide <=> L-Homocysteine + Succinate (R01288, EC 2.5.1.48). Catalysed by cystathionine gamma-synthase: CGLAR1_11570, CGLAR1_13360.
  Toluate <=> cis-1,2-Dihydroxy-4-methylcyclohexa-3,5-diene-1-carboxylate. Toluate + Oxygen + NADPH + H+ <=> cis-1,2-Dihydroxy-4-methylcyclohexa-3,5-diene-1-carboxylate + NADP+ (R05291, EC 1.14.12.-). Catalysed by benzoate/toluate 1,2-dioxygenase subunit alpha: CGLAR1_11360; benzoate/toluate 1,2-dioxygenase subunit beta: CGLAR1_11365.
  cis-1,2-Dihydroxy-4-methylcyclohexa-3,5-diene-1-carboxylate <=> 4-Methylcatechol. cis-1,2-Dihydroxy-4-methylcyclohexa-3,5-diene-1-carboxylate + NADP+ <=> 4-Methylcatechol + CO2 + NADPH + H+ (R05293, EC 1.3.1.67). Catalysed by dihydroxycyclohexadiene carboxylate dehydrogenase: benD.
  Indole-3-acetaldehyde <=> Indole-3-acetate. Indole-3-acetaldehyde + NAD+ + H2O <=> Indole-3-acetate + NADH + H+ (R02678, EC 1.2.1.3). Catalysed by aldehyde dehydrogenase (NAD+): CGLAR1_03210, CGLAR1_12810.
  Phenylacetyl-CoA <=> Phenylacetic acid. Phenylacetyl-CoA + H2O <=> Phenylacetic acid + CoA (R09840, EC 3.1.2.-). Catalysed by acyl-CoA thioesterase: CGLAR1_03145.
  3-Oxoadipate <=> 2-Maleylacetate. 3-Oxoadipate + NAD+ <=> 2-Maleylacetate + NADH + H+ (R02988, EC 1.3.1.32). Catalysed by maleylacetate reductase: CGLAR1_14660.
  3-Oxoadipate <=> 2-Maleylacetate. 3-Oxoadipate + NADP+ <=> 2-Maleylacetate + NADPH + H+ (R02989, EC 1.3.1.32). Catalysed by maleylacetate reductase: CGLAR1_14660.
  3-Hydroxyanthranilate <=> Cinnavalininate. 2 3-Hydroxyanthranilate + 4 Oxygen <=> Cinnavalininate + 2 Superoxide + 2 Hydrogen peroxide + 2 H+ (R02670, EC 1.11.1.6). Catalysed by catalase: CGLAR1_01575.
  Nicotinate D-ribonucleotide <=> Nicotinate. Nicotinate D-ribonucleotide + Diphosphate + ADP + Orthophosphate <=> Nicotinate + 5-Phospho-alpha-D-ribose 1-diphosphate + ATP + H2O + H+ (R01724, EC 6.3.4.21). Catalysed by nicotinate phosphoribosyltransferase: CGLAR1_11955.
  Nicotinate <=> Nicotinamide. Nicotinamide + H2O <=> Nicotinate + Ammonia (R01268, EC 3.5.1.19). Catalysed by nicotinamidase/pyrazinamidase: CGLAR1_11820.
  Nicotinate D-ribonucleotide <=> Deamino-NAD+. Deamino-NAD+ + H2O <=> AMP + Nicotinate D-ribonucleotide (R03004, EC 3.6.1.22). Catalysed by NAD+ diphosphatase: CGLAR1_04320.
  Nicotinate D-ribonucleotide <=> Nicotinate D-ribonucleoside. Nicotinate D-ribonucleotide + H2O <=> Nicotinate D-ribonucleoside + Orthophosphate (R03346, EC 3.1.3.5). Catalysed by 5'-nucleotidase: CGLAR1_00125, CGLAR1_02020; 5'-nucleotidase: CGLAR1_10595.
  NAD+ <=> NADP+. ATP + NAD+ <=> ADP + NADP+ (R00104, EC 2.7.1.23). Catalysed by NAD+ kinase: CGLAR1_07465.
  NAD+ <=> Nicotinamide. NAD+ + Histone N6-acetyl-L-lysine + H2O <=> Nicotinamide + Histone-L-lysine + O-Acetyl-ADP-ribose + H+ (R10633, EC 2.3.1.286). Catalysed by NAD-dependent protein deacetylase/lipoamidase: CGLAR1_03670.
  NAD+ <=> Nicotinamide. NAD+ + Protein N6-acetyl-L-lysine + H2O <=> Nicotinamide + Protein lysine + O-Acetyl-ADP-ribose + H+ (R10634, EC 2.3.1.286). Catalysed by NAD-dependent protein deacetylase/lipoamidase: CGLAR1_03670.
  dGDP <=> dGTP. dGTP + Pyruvate <=> dGDP + Phosphoenolpyruvate (R01858, EC 2.7.1.40). Catalysed by pyruvate kinase: CGLAR1_09705, CGLAR1_13995.
  dGDP <=> dGMP. ATP + dGMP <=> ADP + dGDP (R02090, EC 2.7.4.8). Catalysed by guanylate kinase: CGLAR1_08400.
  dCDP <=> dCMP. ATP + dCMP <=> ADP + dCDP (R01665, EC 2.7.4.25). Catalysed by CMP/dCMP kinase: CGLAR1_07535.
  L-Alanine <=> D-Alanine (R00401, EC 5.1.1.1). Catalysed by alanine racemase: CGLAR1_03405.
  (1R,6S)-1,6-Dihydroxycyclohexa-2,4-diene-1-carboxylate <=> Benzoate. Benzoate + NADPH + H+ + Oxygen <=> (1R,6S)-1,6-Dihydroxycyclohexa-2,4-diene-1-carboxylate + NADP+ (R05622, EC 1.14.12.10). Catalysed by benzoate/toluate 1,2-dioxygenase subunit alpha: CGLAR1_11360; benzoate/toluate 1,2-dioxygenase subunit beta: CGLAR1_11365.
  2,3-Dihydroxytoluene <=> 2-Hydroxy-6-keto-2,4-heptadienoate. 2,3-Dihydroxytoluene + Oxygen <=> 2-Hydroxy-6-keto-2,4-heptadienoate (R04089, EC 1.13.11.2). Catalysed by catechol 2,3-dioxygenase: CGLAR1_09700.
  Indole <=> L-Tryptophan. L-Serine + Indole <=> L-Tryptophan + H2O (R00674, EC 4.2.1.20). Catalysed by tryptophan synthase alpha chain: CGLAR1_14555; tryptophan synthase beta chain: CGLAR1_14550.
  3-Dehydroshikimate <=> Shikimate. Shikimate + NAD+ <=> 3-Dehydroshikimate + NADH + H+ (R06847, EC 1.1.1.24). Catalysed by quinate/shikimate dehydrogenase (NAD+): CGLAR1_02535.
  Pyridoxamine phosphate <=> Pyridoxamine. ATP + Pyridoxamine <=> ADP + Pyridoxamine phosphate (R02493, EC 2.7.1.35). Catalysed by pyridoxine kinase: CGLAR1_04980, CGLAR1_14750.
  D-Gluconic acid <=> 6-Phospho-D-gluconate. ATP + D-Gluconic acid <=> ADP + 6-Phospho-D-gluconate (R01737, EC 2.7.1.12). Catalysed by gluconokinase: CGLAR1_11810; gluconokinase: CGLAR1_14425.
  O-Phospho-L-serine <=> L-Cysteine. O-Phospho-L-serine + Hydrogen sulfide <=> L-Cysteine + Orthophosphate (R07274, EC 2.5.1.47). Catalysed by cysteine synthase: CGLAR1_12160.
  Androstenedione <=> Androsta-1,4-diene-3,17-dione. Androstenedione + Acceptor <=> Androsta-1,4-diene-3,17-dione + Reduced acceptor (R09884, EC 1.3.99.4). Catalysed by 3-oxosteroid 1-dehydrogenase: CGLAR1_12470, CGLAR1_12475.
  dTTP <=> dTMP. dTTP + H2O <=> dTMP + Diphosphate (R11323, EC 3.6.1.-). Catalysed by nucleoside triphosphate pyrophosphatase: CGLAR1_03975.
  Thymidine <=> dTMP. dTMP + H2O <=> Thymidine + Orthophosphate (R01569, EC 3.1.3.5). Catalysed by 5'-nucleotidase: CGLAR1_00125, CGLAR1_02020; 5'-nucleotidase: CGLAR1_10595.
